One subsystem of Lactobacillus rhamnosus strain Lrh34 (Tjmoutinho/Lactobacillus), a genome-scale metabolic model of Lacticaseibacillus rhamnosus: 111 reactions and 119 genes.
The model file names no subsystems; reactions are grouped by the subsystem or pathway that their identifiers have in BiGG, VMH, KEGG or MetaCyc, so a group may be only a fragment of its pathway.

- 2 H+ [cytosol] + H2 [cytosol] + Ubiquinone-8 [cytosol] → 2 H+ [extracellular] + Ubiquinol-8 [cytosol]. hydrogenase (ubiquinone-8: 2 protons) (EC 1.18.99.1), encoded by 47715_._151_._peg_._1644 or 47715_._151_._peg_._2148 or 47715_._151_._peg_._2149.
- H2O [cytosol] + ATP [cytosol] + L-methionine R-oxide [extracellular] → ADP [cytosol] + Phosphate [cytosol] + H+ [cytosol] + L-methionine R-oxide [cytosol]. L-methionine R-oxide transport via ABC system, encoded by (47715_._151_._peg_._1000 or 47715_._151_._peg_._1002 or 47715_._151_._peg_._1029 or 47715_._151_._peg_._1960) and 47715_._151_._peg_._1004.
- H2O [cytosol] + ATP [cytosol] + Pb [cytosol] → ADP [cytosol] + Phosphate [cytosol] + H+ [cytosol] + Pb [extracellular]. Lead (Pb+2) ABC transporter, encoded by 47715_._151_._peg_._2025 or 47715_._151_._peg_._206 or 47715_._151_._peg_._258.
- Glycine [extracellular] + H+ [extracellular] ⇌ Glycine [cytosol] + H+ [cytosol]. glycine transport in/out via proton symport (EC 2.A.3.1.-), encoded by 47715_._151_._peg_._1394.
- H2O [cytosol] + ATP [cytosol] + L-alanylglycine [extracellular] → ADP [cytosol] + Phosphate [cytosol] + H+ [cytosol] + L-alanylglycine [cytosol]. oligopeptide-transporting ATPase (EC 3.6.3.23, 3.A.1.5.-), encoded by (47715_._151_._peg_._2092 or 47715_._151_._peg_._2617 or 47715_._151_._peg_._2791) or (47715_._151_._peg_._2094 or 47715_._151_._peg_._2615 or 47715_._151_._peg_._2794) or (47715_._151_._peg_._2093 or 47715_._151_._peg_._2618 or 47715_._151_._peg_._2792) or (47715_._151_._peg_._144 or 47715_._151_._peg_._1448 or 47715_._151_._peg_._2096 or 47715_._151_._peg_._2614 or 47715_._151_._peg_._2718 or 47715_._151_._peg_._383).
- H2O [cytosol] + ATP [cytosol] + ala-L-Thr-L [extracellular] → ADP [cytosol] + Phosphate [cytosol] + H+ [cytosol] + ala-L-Thr-L [cytosol]. Dipeptide transport via ABC system (ala-thr) (EC 3.A.1.5.-), encoded by (47715_._151_._peg_._2092 or 47715_._151_._peg_._2617 or 47715_._151_._peg_._2791) or (47715_._151_._peg_._2094 or 47715_._151_._peg_._2615 or 47715_._151_._peg_._2794) or (47715_._151_._peg_._2093 or 47715_._151_._peg_._2618 or 47715_._151_._peg_._2792) or (47715_._151_._peg_._144 or 47715_._151_._peg_._1448 or 47715_._151_._peg_._2096 or 47715_._151_._peg_._2614 or 47715_._151_._peg_._2718 or 47715_._151_._peg_._383).
- H2O [cytosol] + ATP [cytosol] + ala-L-glu-L [extracellular] → ADP [cytosol] + Phosphate [cytosol] + H+ [cytosol] + ala-L-glu-L [cytosol]. Dipeptide transport via ABC system (ala-glu) (EC 3.A.1.5.-), encoded by (47715_._151_._peg_._2092 or 47715_._151_._peg_._2617 or 47715_._151_._peg_._2791) or (47715_._151_._peg_._2094 or 47715_._151_._peg_._2615 or 47715_._151_._peg_._2794) or (47715_._151_._peg_._2093 or 47715_._151_._peg_._2618 or 47715_._151_._peg_._2792) or (47715_._151_._peg_._144 or 47715_._151_._peg_._1448 or 47715_._151_._peg_._2096 or 47715_._151_._peg_._2614 or 47715_._151_._peg_._2718 or 47715_._151_._peg_._383).
- Phosphoenolpyruvate [cytosol] + Salicin [extracellular] ⇌ Pyruvate [cytosol] + Salicin-6P [cytosol]. salicin transport via PEP:Pyr PTS, encoded by (47715_._151_._peg_._1574 or 47715_._151_._peg_._1658 or 47715_._151_._peg_._2413) and (47715_._151_._peg_._1574 or 47715_._151_._peg_._1658 or 47715_._151_._peg_._2413) and (47715_._151_._peg_._1574 or 47715_._151_._peg_._1658 or 47715_._151_._peg_._2413) and 47715_._151_._peg_._2551.
- Phosphoenolpyruvate [cytosol] + GLUM [extracellular] ⇌ Pyruvate [cytosol] + D-Glucosamine phosphate [cytosol]. D-glucosamine transport via PEP:Pyr PTS, encoded by 47715_._151_._peg_._2551.
- Phosphoenolpyruvate [cytosol] + D-Fructose [extracellular] ⇌ Pyruvate [cytosol] + D-fructose-1-phosphate [cytosol]. D-fructose transport via PEP:Pyr PTS, encoded by 47715_._151_._peg_._2263 and 47715_._151_._peg_._2263 and 47715_._151_._peg_._2263 and 47715_._151_._peg_._2551.
- Phosphoenolpyruvate [cytosol] + D-Mannitol [extracellular] ⇌ Pyruvate [cytosol] + D-mannitol-1-phosphate [cytosol]. mannitol transport via PEP:Pyr PTS, encoded by 47715_._151_._peg_._1580 and 47715_._151_._peg_._1582 and 47715_._151_._peg_._1582 and 47715_._151_._peg_._2551.
- Phosphoenolpyruvate [cytosol] + Maltose [extracellular] ⇌ Pyruvate [cytosol] + maltose-6-phosphate [cytosol]. maltose transport via PEP:Pyr PTS, encoded by 47715_._151_._peg_._2551 and 47715_._151_._peg_._584 and 47715_._151_._peg_._584.
- Phosphoenolpyruvate [cytosol] + Sucrose [extracellular] ⇌ Pyruvate [cytosol] + 6-Phosphosucrose [cytosol]. sucrose transport via PEP:Pyr PTS, encoded by 47715_._151_._peg_._2084 and 47715_._151_._peg_._2084 and 47715_._151_._peg_._2551.
- Phosphoenolpyruvate [cytosol] + Dulcose [extracellular] ⇌ Pyruvate [cytosol] + Galactitol 1-phosphate [cytosol]. Galactitol transport via PEP:Pyr PTS, encoded by (47715_._151_._peg_._336 or 47715_._151_._peg_._531) and 47715_._151_._peg_._2551 and 47715_._151_._peg_._530 and 47715_._151_._peg_._808.
- Phosphoenolpyruvate [cytosol] + N-Acetyl-D-glucosamine [extracellular] ⇌ Pyruvate [cytosol] + N-Acetyl-D-glucosamine 6-phosphate [cytosol]. N-Acetyl-D-glucosamine transport via PEP:Pyr PTS, encoded by 47715_._151_._peg_._2551.
- Phosphoenolpyruvate [cytosol] + Ursin [extracellular] ⇌ Pyruvate [cytosol] + Arbutin-6P [cytosol]. arbutin transport via PEP:Pyr PTS, encoded by (47715_._151_._peg_._1574 or 47715_._151_._peg_._1658 or 47715_._151_._peg_._2413) and (47715_._151_._peg_._1574 or 47715_._151_._peg_._1658 or 47715_._151_._peg_._2413) and (47715_._151_._peg_._1574 or 47715_._151_._peg_._1658 or 47715_._151_._peg_._2413) and 47715_._151_._peg_._2551.
- Phosphoenolpyruvate [cytosol] + LACT [extracellular] ⇌ Pyruvate [cytosol] + Lactose-6-phosphate [cytosol]. Lactose transport via PEP:Pyr PTS, encoded by (47715_._151_._peg_._1477 or 47715_._151_._peg_._2848 or 47715_._151_._peg_._79) or (47715_._151_._peg_._1475 or 47715_._151_._peg_._2850 or 47715_._151_._peg_._77) or (47715_._151_._peg_._1477 or 47715_._151_._peg_._2848 or 47715_._151_._peg_._79).
- Phosphoenolpyruvate [cytosol] + Sorbitol [extracellular] ⇌ Pyruvate [cytosol] + Sorbitol 6-phosphate [cytosol]. D-sorbitol transport via PEP:Pyr PTS, encoded by 47715_._151_._peg_._2551 and 47715_._151_._peg_._298 and 47715_._151_._peg_._300.
- Phosphoenolpyruvate [cytosol] + D-Mannose [extracellular] ⇌ Pyruvate [cytosol] + D-mannose-6-phosphate [cytosol]. D-mannose transport via PEP:Pyr PTS, encoded by 47715_._151_._peg_._2700 or ((47715_._151_._peg_._2702 or 47715_._151_._peg_._329) and (47715_._151_._peg_._2702 or 47715_._151_._peg_._329) and 47715_._151_._peg_._2551 and 47715_._151_._peg_._2701).
- D-Glucose [extracellular] + Phosphoenolpyruvate [cytosol] ⇌ Pyruvate [cytosol] + D-glucose-6-phosphate [cytosol]. D-glucose transport via PEP:Pyr PTS, encoded by 47715_._151_._peg_._2551 or (47715_._151_._peg_._584 and 47715_._151_._peg_._584).
- Phosphoenolpyruvate [cytosol] + TRHL [extracellular] ⇌ Pyruvate [cytosol] + Trehalose 6-phosphate [cytosol]. trehalose transport via PEP:Pyr PTS, encoded by 47715_._151_._peg_._119 and 47715_._151_._peg_._119 and 47715_._151_._peg_._2551.
- Phosphoenolpyruvate [cytosol] + CELB [extracellular] ⇌ Pyruvate [cytosol] + cellobiose 6-phoshate [cytosol]. cellobiose transport via PEP:Pyr PTS, encoded by ((47715_._151_._peg_._1071 or 47715_._151_._peg_._183 or 47715_._151_._peg_._2103 or 47715_._151_._peg_._406 or 47715_._151_._peg_._534) and (47715_._151_._peg_._1072 or 47715_._151_._peg_._181 or 47715_._151_._peg_._2107 or 47715_._151_._peg_._403 or 47715_._151_._peg_._540 or 47715_._151_._peg_._830)) or (47715_._151_._peg_._1073 or 47715_._151_._peg_._1600 or 47715_._151_._peg_._184 or 47715_._151_._peg_._405 or 47715_._151_._peg_._535 or 47715_._151_._peg_._828).
- H2O [cytosol] + ATP [cytosol] + Cd2+ [cytosol] → ADP [cytosol] + Phosphate [cytosol] + H+ [cytosol] + Cd2+ [extracellular]. Cadmium-translocating P-type ATPase (EC 3.6.3.3, 3.6.3.46, 3.A.3.-.-), encoded by 47715_._151_._peg_._2025 or 47715_._151_._peg_._206 or 47715_._151_._peg_._258.
- H2O [cytosol] + ATP [cytosol] + Glycerol-3-phosphate [extracellular] → ADP [cytosol] + Phosphate [cytosol] + H+ [cytosol] + Glycerol-3-phosphate [cytosol]. ATP phosphohydrolase (glycerol-3-phosphate-importing) (EC 3.6.3.20, 7.6.2.j), encoded by 47715_._151_._peg_._352 or 47715_._151_._peg_._350 or 47715_._151_._peg_._351.
- H2O [cytosol] → H2O [extracellular]. H2Ot5, no gene assigned.
- H2O [cytosol] + ATP [cytosol] + Cys-Gly [extracellular] → ADP [cytosol] + Phosphate [cytosol] + H+ [cytosol] + Cys-Gly [cytosol]. oligopeptide-transporting ATPase (EC 3.6.3.23, 3.A.1.5.-), encoded by (47715_._151_._peg_._2092 or 47715_._151_._peg_._2617 or 47715_._151_._peg_._2791) or (47715_._151_._peg_._2094 or 47715_._151_._peg_._2615 or 47715_._151_._peg_._2794) or (47715_._151_._peg_._2093 or 47715_._151_._peg_._2618 or 47715_._151_._peg_._2792) or (47715_._151_._peg_._144 or 47715_._151_._peg_._1448 or 47715_._151_._peg_._2096 or 47715_._151_._peg_._2614 or 47715_._151_._peg_._2718 or 47715_._151_._peg_._383).
- H+ [extracellular] + GLCN [extracellular] ⇌ H+ [cytosol] + GLCN [cytosol]. D-gluconate transport via proton symport, reversible, encoded by 47715_._151_._peg_._1190.
- NH3 [extracellular] ⇌ NH3 [cytosol]. Ammonia transport via diffusion, encoded by 47715_._151_._peg_._94.
- H2O [cytosol] + ATP [cytosol] + hexanesulfonate [extracellular] → ADP [cytosol] + Phosphate [cytosol] + H+ [cytosol] + hexanesulfonate [cytosol]. hexanesulfonate transport via ABC system, encoded by 47715_._151_._peg_._439.
- H2O [cytosol] + ATP [cytosol] + Fe2+ [extracellular] → ADP [cytosol] + Phosphate [cytosol] + H+ [cytosol] + Fe2+ [cytosol]. iron (II) transport via ABC system, encoded by 47715_._151_._peg_._1441.
- H2O [cytosol] + ATP [cytosol] + Gly-Met [extracellular] → ADP [cytosol] + Phosphate [cytosol] + H+ [cytosol] + Gly-Met [cytosol]. oligopeptide-transporting ATPase (EC 3.6.3.23, 3.A.1.5.-), encoded by (47715_._151_._peg_._2092 or 47715_._151_._peg_._2617 or 47715_._151_._peg_._2791) or (47715_._151_._peg_._2094 or 47715_._151_._peg_._2615 or 47715_._151_._peg_._2794) or (47715_._151_._peg_._2093 or 47715_._151_._peg_._2618 or 47715_._151_._peg_._2792) or (47715_._151_._peg_._144 or 47715_._151_._peg_._1448 or 47715_._151_._peg_._2096 or 47715_._151_._peg_._2614 or 47715_._151_._peg_._2718 or 47715_._151_._peg_._383).
- H2O [cytosol] + ATP [cytosol] + Phosphate [extracellular] ⇌ ADP [cytosol] + 2 Phosphate [cytosol] + H+ [cytosol]. phosphate-transporting ATPase (EC 3.6.3.27, 3.A.1.7.-, 7.3.2.1), encoded by (47715_._151_._peg_._1909 or 47715_._151_._peg_._1910) and (47715_._151_._peg_._1913 or 47715_._151_._peg_._2356) and 47715_._151_._peg_._1911 and 47715_._151_._peg_._1912.
- H2O [cytosol] + ATP [cytosol] + L-Methionine [extracellular] → ADP [cytosol] + Phosphate [cytosol] + L-Methionine [cytosol] + H+ [cytosol]. nonpolar-amino-acid-transporting ATPase (EC 3.6.3.22), encoded by (47715_._151_._peg_._1000 or 47715_._151_._peg_._1002 or 47715_._151_._peg_._1029 or 47715_._151_._peg_._1960) and 47715_._151_._peg_._1004.
- 0.5 O2 [cytosol] + 2.5 H+ [cytosol] + Ubiquinol-8 [cytosol] → H2O [cytosol] + 2.5 H+ [extracellular] + Ubiquinone-8 [cytosol]. cytochrome oxidase bo3 (ubiquinol-8: 2.5 protons), encoded by (47715_._151_._peg_._1644 or 47715_._151_._peg_._2148 or 47715_._151_._peg_._2149) and (47715_._151_._peg_._1645 or 47715_._151_._peg_._2148 or 47715_._151_._peg_._2149).
- H2O [cytosol] + ATP [cytosol] + Choline sulfate [extracellular] → ADP [cytosol] + Phosphate [cytosol] + H+ [cytosol] + Choline sulfate [cytosol]. Choline ABC transport, encoded by 47715_._151_._peg_._259.
- H2O [cytosol] + ATP [cytosol] + Zn2+ [extracellular] → ADP [cytosol] + Phosphate [cytosol] + Zn2+ [cytosol] + H+ [cytosol]. zinc transport via ABC system (EC 3.A.1.15.-, 7.2.2.s), encoded by 47715_._151_._peg_._1188.
- H2O [cytosol] + ATP [cytosol] + Choline [extracellular] → ADP [cytosol] + Phosphate [cytosol] + H+ [cytosol] + Choline [cytosol]. choline transport via ABC system, encoded by 47715_._151_._peg_._259.
- H2O [cytosol] + ATP [cytosol] + ala-L-asp-L [extracellular] → ADP [cytosol] + Phosphate [cytosol] + H+ [cytosol] + ala-L-asp-L [cytosol]. oligopeptide-transporting ATPase (EC 3.6.3.23, 3.A.1.5.-), encoded by (47715_._151_._peg_._2092 or 47715_._151_._peg_._2617 or 47715_._151_._peg_._2791) or (47715_._151_._peg_._2094 or 47715_._151_._peg_._2615 or 47715_._151_._peg_._2794) or (47715_._151_._peg_._2093 or 47715_._151_._peg_._2618 or 47715_._151_._peg_._2792) or (47715_._151_._peg_._144 or 47715_._151_._peg_._1448 or 47715_._151_._peg_._2096 or 47715_._151_._peg_._2614 or 47715_._151_._peg_._2718 or 47715_._151_._peg_._383).
- H+ [extracellular] + Melibiose [extracellular] ⇌ H+ [cytosol] + Melibiose [cytosol]. melibiose transport in via symport, encoded by 47715_._151_._peg_._1435.
- H2O [cytosol] + ATP [cytosol] + ethanesulfonate [extracellular] → ADP [cytosol] + Phosphate [cytosol] + H+ [cytosol] + ethanesulfonate [cytosol]. ethanesulfonate transport via ABC system, encoded by 47715_._151_._peg_._439.
- H2O [cytosol] + ATP [cytosol] + Taurine [extracellular] → ADP [cytosol] + Phosphate [cytosol] + H+ [cytosol] + Taurine [cytosol]. ATP phosphohydrolase (taurine-importing) (EC 3.6.3.36, 3.A.1.17.-), encoded by 47715_._151_._peg_._439.
- H2O [cytosol] + ATP [cytosol] + Gly-Phe [extracellular] → ADP [cytosol] + Phosphate [cytosol] + H+ [cytosol] + Gly-Phe [cytosol]. Gly-Phe ABC transporters (EC 3.A.1.5.-), encoded by (47715_._151_._peg_._2092 or 47715_._151_._peg_._2617 or 47715_._151_._peg_._2791) or (47715_._151_._peg_._2094 or 47715_._151_._peg_._2615 or 47715_._151_._peg_._2794) or (47715_._151_._peg_._2093 or 47715_._151_._peg_._2618 or 47715_._151_._peg_._2792) or (47715_._151_._peg_._144 or 47715_._151_._peg_._1448 or 47715_._151_._peg_._2096 or 47715_._151_._peg_._2614 or 47715_._151_._peg_._2718 or 47715_._151_._peg_._383).
- H+ [extracellular] + D-Serine [extracellular] ⇌ H+ [cytosol] + D-Serine [cytosol]. D-serine transport via proton symport (EC 2.A.3.1.-), encoded by 47715_._151_._peg_._1394.
- L-Serine [extracellular] + H+ [extracellular] ⇌ L-Serine [cytosol] + H+ [cytosol]. SERt2 (EC 2.A.42.-.-), encoded by 47715_._151_._peg_._1394.
- H+ [extracellular] + Xylose [extracellular] ⇌ H+ [cytosol] + Xylose [cytosol]. D-xylose transport in via proton symport, encoded by 47715_._151_._peg_._1086.
- H2O [cytosol] + ATP [cytosol] + D-Methionine [extracellular] → ADP [cytosol] + Phosphate [cytosol] + H+ [cytosol] + D-Methionine [cytosol]. D-methionine transport via ABC system (EC 7.4.2.j), encoded by (47715_._151_._peg_._1000 or 47715_._151_._peg_._1002 or 47715_._151_._peg_._1029 or 47715_._151_._peg_._1960) and 47715_._151_._peg_._1004.
- H2O [cytosol] + ATP [cytosol] + Butyro-betaine [extracellular] → ADP [cytosol] + Phosphate [cytosol] + H+ [cytosol] + Butyro-betaine [cytosol]. Butyro-betaine ABC transport, encoded by (47715_._151_._peg_._2819 or 47715_._151_._peg_._3011) and (47715_._151_._peg_._2820 or 47715_._151_._peg_._3009) and (47715_._151_._peg_._2820 or 47715_._151_._peg_._3010).
- H2O [cytosol] + ATP [cytosol] + Gly-Cys [extracellular] → ADP [cytosol] + Phosphate [cytosol] + H+ [cytosol] + Gly-Cys [cytosol]. Gly-Cys ABC transporters (EC 3.A.1.5.-), encoded by (47715_._151_._peg_._2092 or 47715_._151_._peg_._2617 or 47715_._151_._peg_._2791) or (47715_._151_._peg_._2094 or 47715_._151_._peg_._2615 or 47715_._151_._peg_._2794) or (47715_._151_._peg_._2093 or 47715_._151_._peg_._2618 or 47715_._151_._peg_._2792) or (47715_._151_._peg_._144 or 47715_._151_._peg_._1448 or 47715_._151_._peg_._2096 or 47715_._151_._peg_._2614 or 47715_._151_._peg_._2718 or 47715_._151_._peg_._383).
- H+ [extracellular] + XAN [extracellular] ⇌ H+ [cytosol] + XAN [cytosol]. Xanthine ion-coupled transport (EC 2.A.40.-.-), encoded by 47715_._151_._peg_._1674.
- H2O [cytosol] + ATP [cytosol] + Gly-Gln [extracellular] → ADP [cytosol] + Phosphate [cytosol] + H+ [cytosol] + Gly-Gln [cytosol]. oligopeptide-transporting ATPase (EC 3.6.3.23, 3.A.1.5.-), encoded by (47715_._151_._peg_._2092 or 47715_._151_._peg_._2617 or 47715_._151_._peg_._2791) or (47715_._151_._peg_._2094 or 47715_._151_._peg_._2615 or 47715_._151_._peg_._2794) or (47715_._151_._peg_._2093 or 47715_._151_._peg_._2618 or 47715_._151_._peg_._2792) or (47715_._151_._peg_._144 or 47715_._151_._peg_._1448 or 47715_._151_._peg_._2096 or 47715_._151_._peg_._2614 or 47715_._151_._peg_._2718 or 47715_._151_._peg_._383).
- H+ [extracellular] + Riboflavin [extracellular] ⇌ H+ [cytosol] + Riboflavin [cytosol]. riboflavin transport in via proton symport, encoded by 47715_._151_._peg_._1744.
- H2O [cytosol] + ATP [cytosol] + Amylotriose [extracellular] → ADP [cytosol] + Phosphate [cytosol] + H+ [cytosol] + Amylotriose [cytosol]. ATP phosphohydrolase (disaccharide-importing) (EC 3.6.3.18), encoded by 47715_._151_._peg_._1516.
- H+ [extracellular] + D-Alanine [extracellular] ⇌ H+ [cytosol] + D-Alanine [cytosol]. D-alanine transport via proton symport (EC 2.A.3.1.-), encoded by 47715_._151_._peg_._1394 or 47715_._151_._peg_._1394.
- H2O [cytosol] + ATP [cytosol] + Thyminose [extracellular] → ADP [cytosol] + Phosphate [cytosol] + H+ [cytosol] + Thyminose [cytosol]. monosaccharide-transporting ATPase (EC 3.6.3.17), encoded by 47715_._151_._peg_._771 and 47715_._151_._peg_._772 and 47715_._151_._peg_._773.
- H2O [cytosol] + ATP [cytosol] + Maltose [extracellular] → ADP [cytosol] + Phosphate [cytosol] + H+ [cytosol] + Maltose [cytosol]. Maltose-ABC transport (EC 3.6.3.18, 3.6.3.19, 3.A.1.1.-), encoded by 47715_._151_._peg_._1516.
- H2O [cytosol] + ATP [cytosol] + Isethionate [extracellular] → ADP [cytosol] + Phosphate [cytosol] + H+ [cytosol] + Isethionate [cytosol]. Isethionate transport via ABC system, encoded by 47715_._151_._peg_._439.
- H2O [cytosol] + ATP [cytosol] + butanesulfonate [extracellular] → ADP [cytosol] + Phosphate [cytosol] + H+ [cytosol] + butanesulfonate [cytosol]. butanesulfonate transport via ABC system, encoded by 47715_._151_._peg_._439.
- L-Lysine [extracellular] + H+ [extracellular] ⇌ L-Lysine [cytosol] + H+ [cytosol]. L-lysine reversible transport via proton symport, encoded by 47715_._151_._peg_._1821 or 47715_._151_._peg_._2890.
- H2O [cytosol] + ATP [cytosol] + BET [extracellular] → ADP [cytosol] + Phosphate [cytosol] + H+ [cytosol] + BET [cytosol]. Glycine betaine transport via ABC system (EC 3.A.1.12.-), encoded by ((47715_._151_._peg_._2819 or 47715_._151_._peg_._3011) and (47715_._151_._peg_._2820 or 47715_._151_._peg_._3009) and (47715_._151_._peg_._2820 or 47715_._151_._peg_._3010)) or (47715_._151_._peg_._2819 or 47715_._151_._peg_._3011).
- H2O [cytosol] + ATP [cytosol] + Gly-Tyr [extracellular] → ADP [cytosol] + Phosphate [cytosol] + H+ [cytosol] + Gly-Tyr [cytosol]. Gly-Try ABC transporters (EC 3.A.1.5.-), encoded by (47715_._151_._peg_._2092 or 47715_._151_._peg_._2617 or 47715_._151_._peg_._2791) or (47715_._151_._peg_._2094 or 47715_._151_._peg_._2615 or 47715_._151_._peg_._2794) or (47715_._151_._peg_._2093 or 47715_._151_._peg_._2618 or 47715_._151_._peg_._2792) or (47715_._151_._peg_._144 or 47715_._151_._peg_._1448 or 47715_._151_._peg_._2096 or 47715_._151_._peg_._2614 or 47715_._151_._peg_._2718 or 47715_._151_._peg_._383).
- H2O [cytosol] + ATP [cytosol] + fe3 [extracellular] → ADP [cytosol] + Phosphate [cytosol] + H+ [cytosol] + fe3 [cytosol]. ATP phosphohydrolase (ferric-ion-transporting) (EC 3.6.3.30, 7.2.2.e), no gene assigned.
- H+ [cytosol] + Na+ [extracellular] ⇌ H+ [extracellular] + Na+ [cytosol]. Proton sodium antiport, encoded by 47715_._151_._peg_._739 or 47715_._151_._peg_._104 or 47715_._151_._peg_._104.
- Mn2+ [extracellular] + H+ [extracellular] → Mn2+ [cytosol] + H+ [cytosol]. manganese transport in via proton symport (EC 2.A.55.-.-), encoded by 47715_._151_._peg_._411 or 47715_._151_._peg_._661.
- Co2+ [cytosol] ⇌ Co2+ [extracellular]. cobalt transport in/out via permease (no H+), encoded by 47715_._151_._peg_._2945 or 47715_._151_._peg_._6 or 47715_._151_._peg_._840.
- H2O [cytosol] + ATP [cytosol] + ARSENOBETAINE [extracellular] → ADP [cytosol] + Phosphate [cytosol] + H+ [cytosol] + ARSENOBETAINE [cytosol]. arsenobetaine transport in via ABC system, encoded by (47715_._151_._peg_._2819 or 47715_._151_._peg_._3011) and (47715_._151_._peg_._2820 or 47715_._151_._peg_._3009) and (47715_._151_._peg_._2820 or 47715_._151_._peg_._3010).
- H2O [cytosol] + ATP [cytosol] + L-Methionine S-oxide [extracellular] → ADP [cytosol] + Phosphate [cytosol] + H+ [cytosol] + L-Methionine S-oxide [cytosol]. L-methionine S-oxide transport via ABC system, encoded by (47715_._151_._peg_._1000 or 47715_._151_._peg_._1002 or 47715_._151_._peg_._1029 or 47715_._151_._peg_._1960) and 47715_._151_._peg_._1004.
- H2O [cytosol] + ATP [cytosol] + Hg2+ [cytosol] → ADP [cytosol] + Phosphate [cytosol] + H+ [cytosol] + Hg2+ [extracellular]. Mercury (Hg+2) ABC transporter, encoded by 47715_._151_._peg_._2025 or 47715_._151_._peg_._206 or 47715_._151_._peg_._258.
- H2O [cytosol] + ATP [cytosol] + Ala-Leu [extracellular] → ADP [cytosol] + Phosphate [cytosol] + H+ [cytosol] + Ala-Leu [cytosol]. oligopeptide-transporting ATPase (EC 3.6.3.23, 3.A.1.5.-), encoded by (47715_._151_._peg_._2092 or 47715_._151_._peg_._2617 or 47715_._151_._peg_._2791) or (47715_._151_._peg_._2094 or 47715_._151_._peg_._2615 or 47715_._151_._peg_._2794) or (47715_._151_._peg_._2093 or 47715_._151_._peg_._2618 or 47715_._151_._peg_._2792) or (47715_._151_._peg_._144 or 47715_._151_._peg_._1448 or 47715_._151_._peg_._2096 or 47715_._151_._peg_._2614 or 47715_._151_._peg_._2718 or 47715_._151_._peg_._383).
- H2O [cytosol] + ATP [cytosol] + L-Cysteate [extracellular] → ADP [cytosol] + Phosphate [cytosol] + H+ [cytosol] + L-Cysteate [cytosol]. cysteate transport via ABC system, encoded by 47715_._151_._peg_._439.
- H2O [cytosol] + ATP [cytosol] + gly-asp-L [extracellular] → ADP [cytosol] + Phosphate [cytosol] + H+ [cytosol] + gly-asp-L [cytosol]. oligopeptide-transporting ATPase (EC 3.6.3.23), encoded by (47715_._151_._peg_._2092 or 47715_._151_._peg_._2617 or 47715_._151_._peg_._2791) or (47715_._151_._peg_._2094 or 47715_._151_._peg_._2615 or 47715_._151_._peg_._2794) or (47715_._151_._peg_._2093 or 47715_._151_._peg_._2618 or 47715_._151_._peg_._2792) or (47715_._151_._peg_._144 or 47715_._151_._peg_._1448 or 47715_._151_._peg_._2096 or 47715_._151_._peg_._2614 or 47715_._151_._peg_._2718 or 47715_._151_._peg_._383).
- H2O [cytosol] + ATP [cytosol] + MOPS [extracellular] → ADP [cytosol] + Phosphate [cytosol] + H+ [cytosol] + MOPS [cytosol]. MOPS transport via ABC system, encoded by 47715_._151_._peg_._439.
- 0.5 O2 [cytosol] + 2 H+ [cytosol] + Menaquinol 8 [cytosol] → H2O [cytosol] + 2 H+ [extracellular] + Menaquinone 8 [cytosol]. cytochrome oxidase bd (menaquinol-8: 2 protons), encoded by (47715_._151_._peg_._1644 or 47715_._151_._peg_._2148 or 47715_._151_._peg_._2149) or (47715_._151_._peg_._1645 or 47715_._151_._peg_._2148 or 47715_._151_._peg_._2149).
- H2O [cytosol] + ATP [cytosol] + crotonobetaine [extracellular] → ADP [cytosol] + Phosphate [cytosol] + H+ [cytosol] + crotonobetaine [cytosol]. Crotono-betaine ABC transport, encoded by (47715_._151_._peg_._2819 or 47715_._151_._peg_._3011) and (47715_._151_._peg_._2820 or 47715_._151_._peg_._3009) and (47715_._151_._peg_._2820 or 47715_._151_._peg_._3010).
- H2O [cytosol] + ATP [cytosol] + Sulfoacetate [extracellular] → ADP [cytosol] + Phosphate [cytosol] + H+ [cytosol] + Sulfoacetate [cytosol]. sulfoacetate transport via ABC system, encoded by 47715_._151_._peg_._439.
- H2O [cytosol] + ATP [cytosol] + gly-pro-L [extracellular] → ADP [cytosol] + Phosphate [cytosol] + H+ [cytosol] + gly-pro-L [cytosol]. Dipeptide transport via ABC system (gly-pro-L) (EC 3.A.1.5.-), encoded by (47715_._151_._peg_._2092 or 47715_._151_._peg_._2617 or 47715_._151_._peg_._2791) or (47715_._151_._peg_._2094 or 47715_._151_._peg_._2615 or 47715_._151_._peg_._2794) or (47715_._151_._peg_._2093 or 47715_._151_._peg_._2618 or 47715_._151_._peg_._2792) or (47715_._151_._peg_._144 or 47715_._151_._peg_._1448 or 47715_._151_._peg_._2096 or 47715_._151_._peg_._2614 or 47715_._151_._peg_._2718 or 47715_._151_._peg_._383).
- H2O [cytosol] + ATP [cytosol] + Maltohexaose [extracellular] → ADP [cytosol] + Phosphate [cytosol] + H+ [cytosol] + Maltohexaose [cytosol]. maltohexaose transport via ABC system, encoded by 47715_._151_._peg_._1516.
- H2O [cytosol] + ATP [cytosol] + Gly-Leu [extracellular] → ADP [cytosol] + Phosphate [cytosol] + H+ [cytosol] + Gly-Leu [cytosol]. Gly-Leu ABC transporters (EC 3.A.1.5.-), encoded by (47715_._151_._peg_._2092 or 47715_._151_._peg_._2617 or 47715_._151_._peg_._2791) or (47715_._151_._peg_._2094 or 47715_._151_._peg_._2615 or 47715_._151_._peg_._2794) or (47715_._151_._peg_._2093 or 47715_._151_._peg_._2618 or 47715_._151_._peg_._2792) or (47715_._151_._peg_._144 or 47715_._151_._peg_._1448 or 47715_._151_._peg_._2096 or 47715_._151_._peg_._2614 or 47715_._151_._peg_._2718 or 47715_._151_._peg_._383).
- H2O [cytosol] + ATP [cytosol] + Mn2+ [extracellular] → ADP [cytosol] + Phosphate [cytosol] + Mn2+ [cytosol] + H+ [cytosol]. ABC-type manganese permease complex (EC 3.6.3.35, 3.A.1.15.-, 7.2.2.c), encoded by 47715_._151_._peg_._419 and 47715_._151_._peg_._420 and 47715_._151_._peg_._421.
- O2 [extracellular] ⇌ O2 [cytosol]. O2 transport via diffusion, no gene assigned.
- H2O [cytosol] + ATP [cytosol] + gly-glu-L [extracellular] → ADP [cytosol] + Phosphate [cytosol] + H+ [cytosol] + gly-glu-L [cytosol]. Dipeptide transport via ABC system (gly-glu), encoded by (47715_._151_._peg_._2092 or 47715_._151_._peg_._2617 or 47715_._151_._peg_._2791) or (47715_._151_._peg_._2094 or 47715_._151_._peg_._2615 or 47715_._151_._peg_._2794) or (47715_._151_._peg_._2093 or 47715_._151_._peg_._2618 or 47715_._151_._peg_._2792) or (47715_._151_._peg_._144 or 47715_._151_._peg_._1448 or 47715_._151_._peg_._2096 or 47715_._151_._peg_._2614 or 47715_._151_._peg_._2718 or 47715_._151_._peg_._383).
- H2O [cytosol] + ATP [cytosol] + methanesulfonate [extracellular] → ADP [cytosol] + Phosphate [cytosol] + H+ [cytosol] + methanesulfonate [cytosol]. methanesulfonate transport via ABC system, encoded by 47715_._151_._peg_._439.
- H2O [cytosol] + ATP [cytosol] + Ala-Gln [extracellular] → ADP [cytosol] + Phosphate [cytosol] + H+ [cytosol] + Ala-Gln [cytosol]. oligopeptide-transporting ATPase (EC 3.6.3.23, 3.A.1.5.-), encoded by (47715_._151_._peg_._2092 or 47715_._151_._peg_._2617 or 47715_._151_._peg_._2791) or (47715_._151_._peg_._2094 or 47715_._151_._peg_._2615 or 47715_._151_._peg_._2794) or (47715_._151_._peg_._2093 or 47715_._151_._peg_._2618 or 47715_._151_._peg_._2792) or (47715_._151_._peg_._144 or 47715_._151_._peg_._1448 or 47715_._151_._peg_._2096 or 47715_._151_._peg_._2614 or 47715_._151_._peg_._2718 or 47715_._151_._peg_._383).
- H+ [extracellular] + Uracil [extracellular] ⇌ H+ [cytosol] + Uracil [cytosol]. Uracil permease (EC 2.A.40.-.-), encoded by 47715_._151_._peg_._3039.
- H2O [cytosol] + ATP [cytosol] + L-Glutamine [extracellular] → ADP [cytosol] + Phosphate [cytosol] + L-Glutamine [cytosol] + H+ [cytosol]. ATP phosphohydrolase (polar-amino-acid-importing) (EC 3.6.3.21, 7.4.2.1), encoded by 47715_._151_._peg_._1551 or 47715_._151_._peg_._629.
- H2O [cytosol] + ATP [cytosol] + met-L-ala-L [extracellular] → ADP [cytosol] + Phosphate [cytosol] + H+ [cytosol] + met-L-ala-L [cytosol]. Dipeptide transport via ABC system (met-ala) (EC 3.A.1.5.-), encoded by (47715_._151_._peg_._2092 or 47715_._151_._peg_._2617 or 47715_._151_._peg_._2791) or (47715_._151_._peg_._2094 or 47715_._151_._peg_._2615 or 47715_._151_._peg_._2794) or (47715_._151_._peg_._2093 or 47715_._151_._peg_._2618 or 47715_._151_._peg_._2792) or (47715_._151_._peg_._144 or 47715_._151_._peg_._1448 or 47715_._151_._peg_._2096 or 47715_._151_._peg_._2614 or 47715_._151_._peg_._2718 or 47715_._151_._peg_._383).
- H2O [cytosol] + ATP [cytosol] + gly-asn-L [extracellular] → ADP [cytosol] + Phosphate [cytosol] + H+ [cytosol] + gly-asn-L [cytosol]. Dipeptide transport via ABC system (gly-asn) (EC 3.A.1.5.-), encoded by (47715_._151_._peg_._2092 or 47715_._151_._peg_._2617 or 47715_._151_._peg_._2791) or (47715_._151_._peg_._2094 or 47715_._151_._peg_._2615 or 47715_._151_._peg_._2794) or (47715_._151_._peg_._2093 or 47715_._151_._peg_._2618 or 47715_._151_._peg_._2792) or (47715_._151_._peg_._144 or 47715_._151_._peg_._1448 or 47715_._151_._peg_._2096 or 47715_._151_._peg_._2614 or 47715_._151_._peg_._2718 or 47715_._151_._peg_._383).
- K+ [extracellular] ⇌ K+ [cytosol]. Potassium uptake (EC 1.A.1.-.-), encoded by 47715_._151_._peg_._690.
- H2O [cytosol] + ATP [cytosol] + Ala-His [extracellular] → ADP [cytosol] + Phosphate [cytosol] + H+ [cytosol] + Ala-His [cytosol]. oligopeptide-transporting ATPase (EC 3.6.3.23, 3.A.1.5.-), encoded by (47715_._151_._peg_._2092 or 47715_._151_._peg_._2617 or 47715_._151_._peg_._2791) or (47715_._151_._peg_._2094 or 47715_._151_._peg_._2615 or 47715_._151_._peg_._2794) or (47715_._151_._peg_._2093 or 47715_._151_._peg_._2618 or 47715_._151_._peg_._2792) or (47715_._151_._peg_._144 or 47715_._151_._peg_._1448 or 47715_._151_._peg_._2096 or 47715_._151_._peg_._2614 or 47715_._151_._peg_._2718 or 47715_._151_._peg_._383).
- H2O [cytosol] + ATP [cytosol] + Thiamin [extracellular] → ADP [cytosol] + Phosphate [cytosol] + H+ [cytosol] + Thiamin [cytosol]. thiamine transport via ABC system (EC 7.6.2.p), encoded by 47715_._151_._peg_._759 and 47715_._151_._peg_._760.
- H+ [extracellular] + L-Inositol [extracellular] ⇌ H+ [cytosol] + L-Inositol [cytosol]. Myo-inositol transporter 1, encoded by 47715_._151_._peg_._1207 or 47715_._151_._peg_._3049.
- CO2 [extracellular] ⇌ CO2 [cytosol]. CO2 transporter via diffusion, no gene assigned.
- H+ [extracellular] + L-Valine [extracellular] → H+ [cytosol] + L-Valine [cytosol]. L-valine transport in via proton symport, no gene assigned.
- H2O [cytosol] + ATP [cytosol] + Spermidine [extracellular] → ADP [cytosol] + Phosphate [cytosol] + H+ [cytosol] + Spermidine [cytosol]. spermidine transport via ABC system (EC 3.6.3.31), no gene assigned.
- L-Tryptophan [extracellular] + H+ [extracellular] → L-Tryptophan [cytosol] + H+ [cytosol]. L-tryptophan transport in via proton symport (EC 2.A.3.1.-), no gene assigned.
- Menaquinone 7 [extracellular] → Menaquinone 7 [cytosol]. Menaquinone transport, no gene assigned.
- PAN [extracellular] + Na+ [extracellular] → PAN [cytosol] + Na+ [cytosol]. Pantothenate sodium symporter, no gene assigned.
- H+ [extracellular] + Folate [extracellular] → H+ [cytosol] + Folate [cytosol]. folate transport via proton simport, no gene assigned.
- H+ [extracellular] + ocdca [extracellular] → H+ [cytosol] + ocdca [cytosol]. Octadecanoate transport via proton symport, no gene assigned.
- Cl- [extracellular] → Cl- [cytosol]. chlorideion transport out via diffusion, no gene assigned.
- L-Arginine [extracellular] + H+ [extracellular] → L-Arginine [cytosol] + H+ [cytosol]. ARGt2, no gene assigned.
- Nicotinamide ribonucleotide [extracellular] → Nicotinamide ribonucleotide [cytosol]. NMN permease, no gene assigned.
- H2O [cytosol] + ATP [cytosol] + Heme [extracellular] → ADP [cytosol] + Phosphate [cytosol] + Heme [cytosol] + H+ [cytosol]. Heme transport via ABC system, no gene assigned.
- Sulfate [extracellular] + H+ [extracellular] → Sulfate [cytosol] + H+ [cytosol]. sulfate transport in via proton symport (EC 2.A.53.-.-), no gene assigned.
- H+ [extracellular] + L-Isoleucine [extracellular] → H+ [cytosol] + L-Isoleucine [cytosol]. Branched chain amino acid:H+ symporter (Isoleucine), no gene assigned.
- Ca2+ [extracellular] + H+ [cytosol] → Ca2+ [cytosol] + H+ [extracellular]. calcium transport in/out via proton antiporter (EC 2.A.19.-.-), no gene assigned.
- H2O [cytosol] + ATP [cytosol] + Cu2+ [extracellular] → ADP [cytosol] + Phosphate [cytosol] + Cu2+ [cytosol] + H+ [cytosol]. Copper transport via ABC system, encoded by 47715_._151_._peg_._2025 or 47715_._151_._peg_._206 or 47715_._151_._peg_._258.
- H2O [cytosol] + ATP [cytosol] + Cu2+ [cytosol] → ADP [cytosol] + Phosphate [cytosol] + Cu2+ [extracellular] + H+ [cytosol]. Copper-transporting ATPase (EC 3.6.3.-, 3.6.3.4, 3.A.3.-.-), encoded by 47715_._151_._peg_._2025 or 47715_._151_._peg_._206 or 47715_._151_._peg_._258.
- H2O [cytosol] + ATP [cytosol] + Mg [extracellular] → ADP [cytosol] + Phosphate [cytosol] + H+ [cytosol] + Mg [cytosol]. Mg2+-importing ATPase (EC 3.6.3.2, 7.2.2.m), no gene assigned.
- Mg [cytosol] ⇌ Mg [extracellular]. magnesium transport in/out via permease (no H+) (EC 1.A.35.-.-), encoded by 47715_._151_._peg_._2945 or 47715_._151_._peg_._6 or 47715_._151_._peg_._840.
- H2O [cytosol] + ATP [cytosol] + D-Ribose [extracellular] → ADP [cytosol] + Phosphate [cytosol] + H+ [cytosol] + D-Ribose [cytosol]. monosaccharide-transporting ATPase (EC 3.6.3.17), encoded by 47715_._151_._peg_._771 and 47715_._151_._peg_._772 and 47715_._151_._peg_._773.
- H2O [cytosol] + ATP [cytosol] + D-Ribose [cytosol] → ADP [cytosol] + Phosphate [cytosol] + H+ [cytosol] + D-Ribose [extracellular]. D-ribose transport out via ABC system (EC 3.A.1.2.-), encoded by 47715_._151_._peg_._771 and 47715_._151_._peg_._772 and 47715_._151_._peg_._773.

Genes: 47715_._151_._peg_._1644, 47715_._151_._peg_._2148, 47715_._151_._peg_._2149, 47715_._151_._peg_._1000, 47715_._151_._peg_._1002, 47715_._151_._peg_._1029, 47715_._151_._peg_._1960, 47715_._151_._peg_._1004, 47715_._151_._peg_._2025, 47715_._151_._peg_._206, 47715_._151_._peg_._258, 47715_._151_._peg_._1394, 47715_._151_._peg_._2092, 47715_._151_._peg_._2617, 47715_._151_._peg_._2791, 47715_._151_._peg_._2094, 47715_._151_._peg_._2615, 47715_._151_._peg_._2794, 47715_._151_._peg_._2093, 47715_._151_._peg_._2618, 47715_._151_._peg_._2792, 47715_._151_._peg_._144, 47715_._151_._peg_._1448, 47715_._151_._peg_._2096, 47715_._151_._peg_._2614, 47715_._151_._peg_._2718, 47715_._151_._peg_._383, 47715_._151_._peg_._1574, 47715_._151_._peg_._1658, 47715_._151_._peg_._2413, 47715_._151_._peg_._2551, 47715_._151_._peg_._2263, 47715_._151_._peg_._352, 47715_._151_._peg_._350, 47715_._151_._peg_._351, 47715_._151_._peg_._1580, 47715_._151_._peg_._1582, 47715_._151_._peg_._1190, 47715_._151_._peg_._94, 47715_._151_._peg_._439, 47715_._151_._peg_._1441, 47715_._151_._peg_._584, 47715_._151_._peg_._1909, 47715_._151_._peg_._1910, 47715_._151_._peg_._1913, 47715_._151_._peg_._2356, 47715_._151_._peg_._1911, 47715_._151_._peg_._1912, 47715_._151_._peg_._1645, 47715_._151_._peg_._259, 47715_._151_._peg_._1188, 47715_._151_._peg_._2084, 47715_._151_._peg_._1435, 47715_._151_._peg_._336, 47715_._151_._peg_._531, 47715_._151_._peg_._530, 47715_._151_._peg_._808, 47715_._151_._peg_._1086, 47715_._151_._peg_._2819, 47715_._151_._peg_._3011, 47715_._151_._peg_._2820, 47715_._151_._peg_._3009, 47715_._151_._peg_._3010, 47715_._151_._peg_._1477, 47715_._151_._peg_._2848, 47715_._151_._peg_._79, 47715_._151_._peg_._1475, 47715_._151_._peg_._2850, 47715_._151_._peg_._77, 47715_._151_._peg_._1674, 47715_._151_._peg_._1744, 47715_._151_._peg_._1516, 47715_._151_._peg_._298, 47715_._151_._peg_._300, 47715_._151_._peg_._2700, 47715_._151_._peg_._2702, 47715_._151_._peg_._329, 47715_._151_._peg_._2701, 47715_._151_._peg_._771, 47715_._151_._peg_._772, 47715_._151_._peg_._773, 47715_._151_._peg_._1821, 47715_._151_._peg_._2890, 47715_._151_._peg_._739, 47715_._151_._peg_._104, 47715_._151_._peg_._411, 47715_._151_._peg_._661, 47715_._151_._peg_._2945, 47715_._151_._peg_._6, 47715_._151_._peg_._840, 47715_._151_._peg_._119, 47715_._151_._peg_._419, 47715_._151_._peg_._420, 47715_._151_._peg_._421, 47715_._151_._peg_._3039, 47715_._151_._peg_._1551, 47715_._151_._peg_._629, 47715_._151_._peg_._690, 47715_._151_._peg_._759, 47715_._151_._peg_._760, 47715_._151_._peg_._1071, 47715_._151_._peg_._183, 47715_._151_._peg_._2103, 47715_._151_._peg_._406, 47715_._151_._peg_._534, 47715_._151_._peg_._1072, 47715_._151_._peg_._181, 47715_._151_._peg_._2107, 47715_._151_._peg_._403, 47715_._151_._peg_._540, 47715_._151_._peg_._830, 47715_._151_._peg_._1073, 47715_._151_._peg_._1600, 47715_._151_._peg_._184, 47715_._151_._peg_._405, 47715_._151_._peg_._535, 47715_._151_._peg_._828, 47715_._151_._peg_._1207, 47715_._151_._peg_._3049

Subsystem: Transport